One subsystem of Gut microbiome atlas model msp_0381, a genome-scale metabolic model of Alistipes senegalensis (metagenomic species pangenome msp_0381): 8 reactions.
The model file names no subsystems; reactions are grouped by the subsystem or pathway that their identifiers have in BiGG, VMH, KEGG or MetaCyc, so a group may be only a fragment of its pathway.

reaction | equation | compartment | EC | gene rule | PMID
beta-D-Galactosyl-1,4-beta-D-glucosylceramide galactohydrolase | H2O + LacCer -> beta D-Galactose + Glucocerebroside | cytosol | 3.2.1.23 | - | -
D-Glucosyl-N-acylsphingosine glucohydrolase | H2O + Glucocerebroside -> D-Glucose + Ceramide | cytosol | 3.2.1.45 | - | -
Acylneuraminyl hydrolase | H2O + GM4 -> Neu5Ac + Cerebroside | cytosol | 3.2.1.18 | - | -
D-Galactosyl-N-acylsphingosine galactohydrolase | H2O + Cerebroside -> Galactose + Ceramide | cytosol | 3.2.1.46 | - | -
D-galactosyl-N-acylsphingosine galactohydrolase | H2O + Cerebroside -> Ceramide + beta D-Galactose | cytosol | 3.2.1.46 | - | -
Sulfatide sulfohydrolase | H2O + Sulfatide -> Sulfate + H+ + Cerebroside | cytosol | 3.1.6.1, 3.1.6.8 | - | -
beta-D-Galactosyl-1,4-beta-D-glucosylceramide galactohydrolase | H2O + LacCer -> Galactose + Glucocerebroside | cytosol | 3.2.1.23 | - | -
Digalactosylceramide galactohydrolase | H2O + Digalactosylceramide -> Galactose + Cerebroside | cytosol | 3.2.1.22 | - | -

Subsystem: Sphingolipid metabolism